# Biosynthesis of cofactors - Yersinia hibernica LC20 (part 1 of 2)
KEGG pathway yel01240
Organism: Yersinia hibernica LC20 (Prokaryotes > Bacteria > Enterobacteria > Yersinia)
Projected from a reference pathway through KEGG orthologs, so not all of it need apply to this organism.
Only part of this genome's gene assignments is listed here.
Class: Pathway map

Heme biosynthesis, plants and bacteria, glutamate => heme (module M00121, complete in this genome):
1) L-Glutamate => L-Glutamyl-tRNA(Glu). tRNA(Glu) + L-Glutamate + ATP <=> L-Glutamyl-tRNA(Glu) + Diphosphate + AMP (R05578, EC 6.1.1.17). Catalysed by glutamyl-tRNA synthetase: LC20_03867.
2) L-Glutamyl-tRNA(Glu) => (S)-4-Amino-5-oxopentanoate. L-Glutamyl-tRNA(Glu) + NADPH + H+ <=> (S)-4-Amino-5-oxopentanoate + tRNA(Glu) + NADP+ (R04109, EC 1.2.1.70). Catalysed by glutamyl-tRNA reductase: LC20_02395.
3) (S)-4-Amino-5-oxopentanoate => 5-Aminolevulinate. 5-Aminolevulinate <=> (S)-4-Amino-5-oxopentanoate (R02272, EC 5.4.3.8). Catalysed by glutamate-1-semialdehyde 2,1-aminomutase: hemL (LC20_04429).
4) 5-Aminolevulinate => Porphobilinogen. 2 5-Aminolevulinate <=> Porphobilinogen + 2 H2O (R00036, EC 4.2.1.24). Catalysed by porphobilinogen synthase: LC20_04969.
5) Porphobilinogen => Hydroxymethylbilane. 4 Porphobilinogen + H2O <=> Hydroxymethylbilane + 4 Ammonia (R00084, EC 2.5.1.61). Catalysed by hydroxymethylbilane synthase: LC20_05055.
6) Hydroxymethylbilane => Uroporphyrinogen III. Hydroxymethylbilane <=> Uroporphyrinogen III + H2O (R03165, EC 4.2.1.75). Catalysed by uroporphyrinogen-III synthase: LC20_05056.
7) Uroporphyrinogen III => Coproporphyrinogen III. Uroporphyrinogen III <=> Coproporphyrinogen III + 4 CO2 (R03197, EC 4.1.1.37). Catalysed by uroporphyrinogen decarboxylase: LC20_04932.
8) Coproporphyrinogen III => Protoporphyrinogen IX. Coproporphyrinogen III + Oxygen <=> Protoporphyrinogen IX + 2 CO2 + 2 H2O (R03220, EC 1.3.3.3). Catalysed by coproporphyrinogen III oxidase: LC20_03983. Alternatively: Coproporphyrinogen III + 2 S-Adenosyl-L-methionine <=> Protoporphyrinogen IX + 2 CO2 + 2 L-Methionine + 2 5'-Deoxyadenosine (R06895, EC 1.3.98.3). Catalysed by oxygen-independent coproporphyrinogen III oxidase: hemN (LC20_05246).
9) Protoporphyrinogen IX => Protoporphyrin. Protoporphyrinogen IX + 3 Quinone <=> Protoporphyrin + 3 Hydroquinone (R09489, EC 1.3.5.3). Catalysed by menaquinone-dependent protoporphyrinogen oxidase: LC20_04959.
10) Protoporphyrin => Heme. Protoporphyrin + Fe2+ <=> Heme + 2 H+ (R00310, EC 4.98.1.1). Catalysed by protoporphyrin/coproporphyrin ferrochelatase: LC20_01453.

Cobalamin biosynthesis, cobyrinate a,c-diamide => cobalamin (module M00122, complete in this genome):
1) Cob(II)yrinate a,c diamide => Adenosyl cobyrinate a,c diamide. 2 ATP + 2 Cob(II)yrinate a,c diamide + [Reduced NADPH---hemoprotein reductase] <=> 2 Triphosphate + 2 Adenosyl cobyrinate a,c diamide + [Oxidized NADPH---hemoprotein reductase] (R12184, EC 2.5.1.17). Catalysed by cob(I)alamin adenosyltransferase: cobO (LC20_00196), cobO (LC20_02603).
2) Adenosyl cobyrinate a,c diamide => Adenosyl cobyrinate hexaamide. Adenosyl cobyrinate a,c diamide + 4 L-Glutamine + 4 ATP + 4 H2O <=> Adenosyl cobyrinate hexaamide + 4 L-Glutamate + 4 Orthophosphate + 4 ADP (R05225, EC 6.3.5.10). Catalysed by adenosylcobyric acid synthase: LC20_02050.
3) Adenosyl cobyrinate hexaamide => Adenosyl cobinamide. ATP + Adenosyl cobyrinate hexaamide + (R)-1-Aminopropan-2-ol <=> ADP + Orthophosphate + Adenosyl cobinamide (R07302, EC 6.3.1.10). Catalysed by adenosylcobinamide-phosphate synthase: LC20_02034.
4) Adenosyl cobinamide => Adenosyl cobinamide phosphate. Adenosyl cobinamide + ATP <=> Adenosyl cobinamide phosphate + ADP (R05221, EC 2.7.1.156). Catalysed by adenosylcobinamide kinase / adenosylcobinamide-phosphate guanylyltransferase: LC20_02051. Alternatively: Adenosyl cobinamide + GTP <=> Adenosyl cobinamide phosphate + GDP (R06558, EC 2.7.1.156). Catalysed by adenosylcobinamide kinase / adenosylcobinamide-phosphate guanylyltransferase: LC20_02051.
* Alternative to steps 3-4: Adenosyl cobyrinate hexaamide => Adenosyl cobinamide phosphate. Adenosyl cobyrinate hexaamide + D-1-Aminopropan-2-ol O-phosphate + ATP <=> Adenosyl cobinamide phosphate + ADP + Orthophosphate (R06529, EC 6.3.1.10). Catalysed by adenosylcobinamide-phosphate synthase: LC20_02034.
5) Adenosyl cobinamide phosphate => Adenosine-GDP-cobinamide. Adenosyl cobinamide phosphate + GTP <=> Adenosine-GDP-cobinamide + Diphosphate (R05222, EC 2.7.7.62). Catalysed by adenosylcobinamide kinase / adenosylcobinamide-phosphate guanylyltransferase: LC20_02051.
6) New starting compound: Dimethylbenzimidazole => N1-(5-Phospho-alpha-D-ribosyl)-5,6-dimethylbenzimidazole. Nicotinate D-ribonucleotide + Dimethylbenzimidazole <=> Nicotinate + N1-(5-Phospho-alpha-D-ribosyl)-5,6-dimethylbenzimidazole + H+ (R04148, EC 2.4.2.21). Catalysed by nicotinate-nucleotide--dimethylbenzimidazole phosphoribosyltransferase: cobT (LC20_02055).
7) N1-(5-Phospho-alpha-D-ribosyl)-5,6-dimethylbenzimidazole => alpha-Ribazole. N1-(5-Phospho-alpha-D-ribosyl)-5,6-dimethylbenzimidazole + H2O <=> alpha-Ribazole + Orthophosphate (R04594, EC 3.1.3.73). Catalysed by alpha-ribazole phosphatase: LC20_02054.
8) Adenosine-GDP-cobinamide + alpha-Ribazole => Cobamide coenzyme. Cobamide coenzyme + GMP <=> Adenosine-GDP-cobinamide + alpha-Ribazole (R05223, EC 2.7.8.26). Catalysed by adenosylcobinamide-GDP ribazoletransferase: LC20_02053.

Riboflavin biosynthesis, plants and bacteria, GTP => riboflavin/FMN/FAD (module M00125, complete in this genome):
1) GTP => 2,5-Diamino-6-(5-phospho-D-ribosylamino)pyrimidin-4(3H)-one. GTP + 4 H2O <=> Formate + 2,5-Diamino-6-(5-phospho-D-ribosylamino)pyrimidin-4(3H)-one + 2 Orthophosphate (R00425, EC 3.5.4.25). Catalysed by GTP cyclohydrolase II: ribA (LC20_02621).
2) 2,5-Diamino-6-(5-phospho-D-ribosylamino)pyrimidin-4(3H)-one => 5-Amino-6-(5'-phosphoribosylamino)uracil. 2,5-Diamino-6-(5-phospho-D-ribosylamino)pyrimidin-4(3H)-one + H2O <=> 5-Amino-6-(5'-phosphoribosylamino)uracil + Ammonia (R03459, EC 3.5.4.26). Catalysed by diaminohydroxyphosphoribosylaminopyrimidine deaminase / 5-amino-6-(5-phosphoribosylamino)uracil reductase: ribD (LC20_01353).
3) 5-Amino-6-(5'-phosphoribosylamino)uracil => 5-Amino-6-(5'-phospho-D-ribitylamino)uracil. 5-Amino-6-(5'-phospho-D-ribitylamino)uracil + NADP+ <=> 5-Amino-6-(5'-phosphoribosylamino)uracil + NADPH + H+ (R03458, EC 1.1.1.193). Catalysed by diaminohydroxyphosphoribosylaminopyrimidine deaminase / 5-amino-6-(5-phosphoribosylamino)uracil reductase: ribD.
4) 5-Amino-6-(5'-phospho-D-ribitylamino)uracil => 5-Amino-6-(1-D-ribitylamino)uracil. 5-Amino-6-(5'-phospho-D-ribitylamino)uracil + H2O <=> 5-Amino-6-(1-D-ribitylamino)uracil + Orthophosphate (R07280, EC 3.1.3.104). Catalysed by FMN hydrolase / 5-amino-6-(5-phospho-D-ribitylamino)uracil phosphatase: LC20_02296; FMN hydrolase / 5-amino-6-(5-phospho-D-ribitylamino)uracil phosphatase: LC20_05048.
5) New starting compound: D-Ribulose 5-phosphate => L-3,4-Dihydroxybutan-2-one 4-phosphate. D-Ribulose 5-phosphate <=> L-3,4-Dihydroxybutan-2-one 4-phosphate + Formate (R07281, EC 4.1.99.12). Catalysed by 3,4-dihydroxy 2-butanone 4-phosphate synthase: ribB (LC20_00804).
6) 5-Amino-6-(1-D-ribitylamino)uracil + L-3,4-Dihydroxybutan-2-one 4-phosphate => 6,7-Dimethyl-8-(D-ribityl)lumazine. 5-Amino-6-(1-D-ribitylamino)uracil + L-3,4-Dihydroxybutan-2-one 4-phosphate <=> 6,7-Dimethyl-8-(D-ribityl)lumazine + 2 H2O + Orthophosphate (R04457, EC 2.5.1.78). Catalysed by 6,7-dimethyl-8-ribityllumazine synthase: LC20_01354.
7) 6,7-Dimethyl-8-(D-ribityl)lumazine => Riboflavin. 2 6,7-Dimethyl-8-(D-ribityl)lumazine <=> Riboflavin + 5-Amino-6-(1-D-ribitylamino)uracil (R00066, EC 2.5.1.9). Catalysed by riboflavin synthase: LC20_02923.
8) Riboflavin => FMN. ATP + Riboflavin <=> ADP + FMN (R00549, EC 2.7.1.26). Catalysed by riboflavin kinase / FMN adenylyltransferase: LC20_04565.
9) FMN => FAD. ATP + FMN <=> Diphosphate + FAD (R00161, EC 2.7.7.2). Catalysed by riboflavin kinase / FMN adenylyltransferase: LC20_04565.

Menaquinone biosynthesis, chorismate (+ polyprenyl-PP) => menaquinol (module M00116, complete in this genome):
1) Chorismate <=> Isochorismate (R01717, EC 5.4.4.2). Catalysed by menaquinone-specific isochorismate synthase: LC20_03665.
2) Isochorismate => 2-Succinyl-5-enolpyruvyl-6-hydroxy-3-cyclohexene-1-carboxylate. Isochorismate + 2-Oxoglutarate <=> 2-Succinyl-5-enolpyruvyl-6-hydroxy-3-cyclohexene-1-carboxylate + CO2 (R08165, EC 2.2.1.9). Catalysed by 2-succinyl-5-enolpyruvyl-6-hydroxy-3-cyclohexene-1-carboxylate synthase: LC20_03664.
3) 2-Succinyl-5-enolpyruvyl-6-hydroxy-3-cyclohexene-1-carboxylate => (1R,6R)-6-Hydroxy-2-succinylcyclohexa-2,4-diene-1-carboxylate. 2-Succinyl-5-enolpyruvyl-6-hydroxy-3-cyclohexene-1-carboxylate <=> (1R,6R)-6-Hydroxy-2-succinylcyclohexa-2,4-diene-1-carboxylate + Pyruvate (R08166, EC 4.2.99.20). Catalysed by 2-succinyl-6-hydroxy-2,4-cyclohexadiene-1-carboxylate synthase: LC20_03663.
4) (1R,6R)-6-Hydroxy-2-succinylcyclohexa-2,4-diene-1-carboxylate => 2-Succinylbenzoate. 2-Succinylbenzoate + H2O <=> (1R,6R)-6-Hydroxy-2-succinylcyclohexa-2,4-diene-1-carboxylate (R04031, EC 4.2.1.113). Catalysed by o-succinylbenzoate synthase: LC20_03661.
5) 2-Succinylbenzoate => 2-Succinylbenzoyl-CoA. ATP + 2-Succinylbenzoate + CoA <=> AMP + Diphosphate + 2-Succinylbenzoyl-CoA (R04030, EC 6.2.1.26). Catalysed by o-succinylbenzoate---CoA ligase: LC20_03660.
6) 2-Succinylbenzoyl-CoA => 1,4-Dihydroxy-2-naphthoyl-CoA. 2-Succinylbenzoyl-CoA <=> 1,4-Dihydroxy-2-naphthoyl-CoA + H2O (R07263, EC 4.1.3.36). Catalysed by naphthoate synthase: LC20_03662.
7) 1,4-Dihydroxy-2-naphthoyl-CoA => 1,4-Dihydroxy-2-naphthoate. 1,4-Dihydroxy-2-naphthoyl-CoA + H2O <=> 1,4-Dihydroxy-2-naphthoate + CoA (R07262, EC 3.1.2.28). Catalysed by 1,4-dihydroxy-2-naphthoyl-CoA hydrolase: LC20_02935.
8) 1,4-Dihydroxy-2-naphthoate + all-trans-Polyprenyl diphosphate => Demethylmenaquinol. all-trans-Polyprenyl diphosphate + 1,4-Dihydroxy-2-naphthoate <=> Demethylmenaquinol + Diphosphate + CO2 (R10757, EC 2.5.1.74). Catalysed by 1,4-dihydroxy-2-naphthoate polyprenyltransferase: LC20_05152.
9) Demethylmenaquinol => Menaquinol. Demethylmenaquinol + S-Adenosyl-L-methionine <=> Menaquinol + S-Adenosyl-L-homocysteine (R09736, EC 2.1.1.163). Catalysed by demethylmenaquinone methyltransferase / 2-methoxy-6-polyprenyl-1,4-benzoquinol methylase: LC20_04979.

Ubiquinone biosynthesis, prokaryotes, chorismate (+ polyprenyl-PP) => ubiquinol (module M00117, complete in this genome):
1) Chorismate <=> 4-Hydroxybenzoate. 4-Hydroxybenzoate + Pyruvate <=> Chorismate (R01302, EC 4.1.3.40). Catalysed by chorismate lyase: LC20_00446.
2) 4-Hydroxybenzoate + all-trans-Polyprenyl diphosphate => 4-Hydroxy-3-polyprenylbenzoate. all-trans-Polyprenyl diphosphate + 4-Hydroxybenzoate <=> 4-Hydroxy-3-polyprenylbenzoate + Diphosphate (R05000, EC 2.5.1.39). Catalysed by 4-hydroxybenzoate polyprenyltransferase: ubiA (LC20_00447).
3) 4-Hydroxy-3-polyprenylbenzoate => 2-Polyprenylphenol. 2-Polyprenylphenol + CO2 <=> 4-Hydroxy-3-polyprenylbenzoate (R04985, EC 4.1.1.98). Catalysed by 4-hydroxy-3-polyprenylbenzoate decarboxylase: LC20_04967; flavin prenyltransferase: LC20_03724.
4) 2-Polyprenylphenol => 2-Polyprenyl-6-hydroxyphenol. 2-Polyprenylphenol + NADPH + H+ + Oxygen <=> 2-Polyprenyl-6-hydroxyphenol + NADP+ + H2O (R08768, EC 1.14.13.240). Catalysed by 2-polyprenylphenol 6-hydroxylase: LC20_06800.
5) 2-Polyprenyl-6-hydroxyphenol => 2-Polyprenyl-6-methoxyphenol. 2-Polyprenyl-6-hydroxyphenol + S-Adenosyl-L-methionine <=> 2-Polyprenyl-6-methoxyphenol + S-Adenosyl-L-homocysteine (R08769, EC 2.1.1.222). Catalysed by 2-polyprenyl-6-hydroxyphenyl methylase / 3-demethylubiquinone-9 3-methyltransferase: LC20_03650.
6) 2-Polyprenyl-6-methoxyphenol => 2-Methoxy-6-all-trans-polyprenyl-1,4-benzoquinol. 2-Polyprenyl-6-methoxyphenol + Oxygen <=> 2-Methoxy-6-all-trans-polyprenyl-1,4-benzoquinol + H2O (R12658, EC 1.14.13.-). Catalysed by 2-octaprenyl-6-methoxyphenol hydroxylase: LC20_00981.
7) 2-Methoxy-6-all-trans-polyprenyl-1,4-benzoquinol => 5-Methoxy-2-methyl-3-(all-trans-polyprenyl)benzene-1,4-diol. S-Adenosyl-L-methionine + 2-Methoxy-6-all-trans-polyprenyl-1,4-benzoquinol <=> S-Adenosyl-L-homocysteine + 5-Methoxy-2-methyl-3-(all-trans-polyprenyl)benzene-1,4-diol (R09737, EC 2.1.1.201). Catalysed by demethylmenaquinone methyltransferase / 2-methoxy-6-polyprenyl-1,4-benzoquinol methylase: LC20_04979.
8) 5-Methoxy-2-methyl-3-(all-trans-polyprenyl)benzene-1,4-diol => 3-Demethylubiquinol. 5-Methoxy-2-methyl-3-(all-trans-polyprenyl)benzene-1,4-diol + Reduced acceptor + Oxygen <=> 3-Demethylubiquinol + Acceptor + H2O (R12067, EC 1.14.99.60). Catalysed by 3-demethoxyubiquinol 3-hydroxylase: ubiF (LC20_01629).
9) 3-Demethylubiquinol => Ubiquinol. S-Adenosyl-L-methionine + 3-Demethylubiquinol <=> S-Adenosyl-L-homocysteine + Ubiquinol (R12657, EC 2.1.1.64). Catalysed by 2-polyprenyl-6-hydroxyphenyl methylase / 3-demethylubiquinone-9 3-methyltransferase: LC20_03650.

Tetrahydrofolate biosynthesis, GTP => THF (module M00126, complete in this genome):
1) GTP => Formamidopyrimidine nucleoside triphosphate. GTP + H2O <=> Formamidopyrimidine nucleoside triphosphate (R00428, EC 3.5.4.16). Catalysed by GTP cyclohydrolase IA: LC20_01920.
2) Formamidopyrimidine nucleoside triphosphate => 2,5-Diaminopyrimidine nucleoside triphosphate. Formamidopyrimidine nucleoside triphosphate + H2O <=> 2,5-Diaminopyrimidine nucleoside triphosphate + Formate (R05046, EC 3.5.4.16). Catalysed by GTP cyclohydrolase IA: LC20_01920.
3) 2,5-Diaminopyrimidine nucleoside triphosphate <=> 2,5-Diamino-6-(5'-triphosphoryl-3',4'-trihydroxy-2'-oxopentyl)-amino-4-oxopyrimidine (R05048, EC 3.5.4.16). Catalysed by GTP cyclohydrolase IA: LC20_01920.
4) 2,5-Diamino-6-(5'-triphosphoryl-3',4'-trihydroxy-2'-oxopentyl)-amino-4-oxopyrimidine => 7,8-Dihydroneopterin 3'-triphosphate. 7,8-Dihydroneopterin 3'-triphosphate + H2O <=> 2,5-Diamino-6-(5'-triphosphoryl-3',4'-trihydroxy-2'-oxopentyl)-amino-4-oxopyrimidine (R04639, EC 3.5.4.16). Catalysed by GTP cyclohydrolase IA: LC20_01920.
5) 7,8-Dihydroneopterin 3'-triphosphate => Dihydroneopterin phosphate. 7,8-Dihydroneopterin 3'-triphosphate + H2O <=> Dihydroneopterin phosphate + Diphosphate (R04638, EC 3.6.1.67). Catalysed by dihydroneopterin triphosphate diphosphatase: LC20_02441.
6) Dihydroneopterin phosphate => 7,8-Dihydroneopterin. Reaction R04621.
* Alternative to steps 5-6: 7,8-Dihydroneopterin 3'-triphosphate => 7,8-Dihydroneopterin. 7,8-Dihydroneopterin 3'-triphosphate + 3 H2O <=> 7,8-Dihydroneopterin + 3 Orthophosphate (R04620, EC 3.1.3.1). Catalysed by alkaline phosphatase: LC20_02778.
7) 7,8-Dihydroneopterin => 6-(Hydroxymethyl)-7,8-dihydropterin. 7,8-Dihydroneopterin <=> Glycolaldehyde + 6-(Hydroxymethyl)-7,8-dihydropterin (R03504, EC 4.1.2.25). Catalysed by 7,8-dihydroneopterin aldolase/epimerase/oxygenase: folB (LC20_00813).
8) 6-(Hydroxymethyl)-7,8-dihydropterin => 6-Hydroxymethyl-7,8-dihydropterin diphosphate. ATP + 6-(Hydroxymethyl)-7,8-dihydropterin <=> AMP + 6-Hydroxymethyl-7,8-dihydropterin diphosphate (R03503, EC 2.7.6.3). Catalysed by 2-amino-4-hydroxy-6-hydroxymethyldihydropteridine diphosphokinase: folK (LC20_04440).
9) From the product of step 7: 6-(Hydroxymethyl)-7,8-dihydropterin => Dihydropteroate. 6-(Hydroxymethyl)-7,8-dihydropterin + 4-Aminobenzoate <=> Dihydropteroate + H2O (R03066, EC 2.5.1.15). Catalysed by dihydropteroate synthase: LC20_04744.
10) From the product of step 8: 6-Hydroxymethyl-7,8-dihydropterin diphosphate => Dihydropteroate. 6-Hydroxymethyl-7,8-dihydropterin diphosphate + 4-Aminobenzoate <=> Diphosphate + Dihydropteroate (R03067, EC 2.5.1.15). Catalysed by dihydropteroate synthase: LC20_04744.
11) Dihydropteroate => Dihydrofolate. ATP + Dihydropteroate + L-Glutamate <=> ADP + Orthophosphate + Dihydrofolate (R02237, EC 6.3.2.12, 6.3.2.17). Catalysed by dihydrofolate synthase / folylpolyglutamate synthase: LC20_03728.
12) Dihydrofolate <=> Tetrahydrofolate. Tetrahydrofolate + NAD+ <=> Dihydrofolate + NADH + H+ (R00936, EC 1.5.1.3). Catalysed by dihydrofolate reductase: LC20_04552. Alternatively: Tetrahydrofolate + NADP+ <=> Dihydrofolate + NADPH + H+ (R00939, EC 1.5.1.3). Catalysed by dihydrofolate reductase: LC20_04552.

Thiamine biosynthesis, prokaryotes, AIR (+ DXP/tyrosine) => TMP/TPP (module M00127, complete in this genome):
1) Sulfur-carrier protein => Adenylyl-[sulfur-carrier protein]. Sulfur-carrier protein + ATP <=> Adenylyl-[sulfur-carrier protein] + Diphosphate (R07459, EC 2.7.7.73). Catalysed by sulfur carrier protein ThiS adenylyltransferase: LC20_04937.
2) Adenylyl-[sulfur-carrier protein] => Thiocarboxy-[sulfur-carrier protein]. [Enzyme]-S-sulfanylcysteine + Adenylyl-[sulfur-carrier protein] + Reduced acceptor <=> AMP + Thiocarboxy-[sulfur-carrier protein] + [Enzyme]-cysteine + Acceptor (R07461, EC 2.8.1.4). Catalysed by tRNA uracil 4-sulfurtransferase: LC20_01361.
3) New starting compound: L-Tyrosine => Iminoglycine. L-Tyrosine + S-Adenosyl-L-methionine + Reduced acceptor <=> Iminoglycine + 4-Cresol + 5'-Deoxyadenosine + L-Methionine + Acceptor (R10246, EC 4.1.99.19). Catalysed by 2-iminoacetate synthase: LC20_04940.
4) 1-Deoxy-D-xylulose 5-phosphate + Iminoglycine + Thiocarboxy-[sulfur-carrier protein] => 2-[(2R,5Z)-2-Carboxy-4-methylthiazol-5(2H)-ylidene]ethyl phosphate. 1-Deoxy-D-xylulose 5-phosphate + Iminoglycine + Thiocarboxy-[sulfur-carrier protein] <=> 2-[(2R,5Z)-2-Carboxy-4-methylthiazol-5(2H)-ylidene]ethyl phosphate + Sulfur-carrier protein + 2 H2O (R10247, EC 2.8.1.10). Catalysed by thiazole synthase: LC20_04939.
5) 2-[(2R,5Z)-2-Carboxy-4-methylthiazol-5(2H)-ylidene]ethyl phosphate => 2-(2-Carboxy-4-methylthiazol-5-yl)ethyl phosphate. Reaction R09977.
6) New starting compound: Aminoimidazole ribotide => 4-Amino-2-methyl-5-(phosphooxymethyl)pyrimidine. Aminoimidazole ribotide + S-Adenosyl-L-methionine <=> 4-Amino-2-methyl-5-(phosphooxymethyl)pyrimidine + 5'-Deoxyadenosine + L-Methionine + Formate + CO (R03472, EC 4.1.99.17). Catalysed by phosphomethylpyrimidine synthase: LC20_04935.
7) 4-Amino-2-methyl-5-(phosphooxymethyl)pyrimidine => 4-Amino-5-hydroxymethyl-2-methylpyrimidine diphosphate. ATP + 4-Amino-2-methyl-5-(phosphooxymethyl)pyrimidine <=> ADP + 4-Amino-5-hydroxymethyl-2-methylpyrimidine diphosphate (R04509, EC 2.7.4.7). Catalysed by hydroxymethylpyrimidine/phosphomethylpyrimidine kinase: thiD (LC20_04073).
8) 4-Amino-5-hydroxymethyl-2-methylpyrimidine diphosphate + 2-(2-Carboxy-4-methylthiazol-5-yl)ethyl phosphate => Thiamin monophosphate. 4-Amino-5-hydroxymethyl-2-methylpyrimidine diphosphate + 2-(2-Carboxy-4-methylthiazol-5-yl)ethyl phosphate <=> Thiamin monophosphate + Diphosphate + CO2 (R10712, EC 2.5.1.3). Catalysed by thiamine-phosphate pyrophosphorylase: LC20_04936.
9) Thiamin monophosphate => Thiamin diphosphate. ATP + Thiamin monophosphate <=> ADP + Thiamin diphosphate (R00617, EC 2.7.4.16). Catalysed by thiamine-monophosphate kinase: LC20_01356.

Siroheme biosynthesis, glutamyl-tRNA => siroheme (module M00846, complete in this genome):
1) L-Glutamyl-tRNA(Glu) => (S)-4-Amino-5-oxopentanoate. Reaction R04109 (LC20_02395), as in step 2 of module M00121.
2) (S)-4-Amino-5-oxopentanoate => 5-Aminolevulinate. Reaction R02272 (hemL), as in step 3 of module M00121.
3) 5-Aminolevulinate => Porphobilinogen. Reaction R00036 (LC20_04969), as in step 4 of module M00121.
4) Porphobilinogen => Hydroxymethylbilane. Reaction R00084 (LC20_05055), as in step 5 of module M00121.
5) Hydroxymethylbilane => Uroporphyrinogen III. Reaction R03165 (LC20_05056), as in step 6 of module M00121.
6) Uroporphyrinogen III => Precorrin 2. 2 S-Adenosyl-L-methionine + Uroporphyrinogen III <=> 2 S-Adenosyl-L-homocysteine + Precorrin 2 (R03194, EC 2.1.1.107). Catalysed by uroporphyrin-III C-methyltransferase / precorrin-2 dehydrogenase / sirohydrochlorin ferrochelatase: cobA (LC20_00284), cobA (LC20_04403); uroporphyrin-III C-methyltransferase: cobA (LC20_00192), cobA (LC20_02016); uroporphyrin-III C-methyltransferase: LC20_05057.
7) Precorrin 2 => Sirohydrochlorin. Precorrin 2 + NAD+ <=> Sirohydrochlorin + NADH + H+ (R03947, EC 1.3.1.76). Catalysed by uroporphyrin-III C-methyltransferase / precorrin-2 dehydrogenase / sirohydrochlorin ferrochelatase: cobA.
8) Sirohydrochlorin => Siroheme. Siroheme + 2 H+ <=> Fe2+ + Sirohydrochlorin (R02864, EC 4.99.1.4). Catalysed by uroporphyrin-III C-methyltransferase / precorrin-2 dehydrogenase / sirohydrochlorin ferrochelatase: cobA.

De novo pyrimidine biosynthesis, glutamine (+ PRPP) => UMP (module M00051, complete in this genome):
1) L-Glutamine => Carbamoyl phosphate. 2 ATP + L-Glutamine + HCO3- + H2O <=> 2 ADP + Orthophosphate + L-Glutamate + Carbamoyl phosphate (R00575, EC 6.3.5.5). Catalysed by carbamoyl-phosphate synthase large subunit: carB (LC20_04557); carbamoyl-phosphate synthase small subunit: LC20_04558.
2) Carbamoyl phosphate => N-Carbamoyl-L-aspartate. Carbamoyl phosphate + L-Aspartate <=> Orthophosphate + N-Carbamoyl-L-aspartate (R01397, EC 2.1.3.2). Catalysed by aspartate carbamoyltransferase catalytic subunit: LC20_00640; aspartate carbamoyltransferase regulatory subunit: LC20_00639.
3) N-Carbamoyl-L-aspartate => (S)-Dihydroorotate. (S)-Dihydroorotate + H2O <=> N-Carbamoyl-L-aspartate (R01993, EC 3.5.2.3). Catalysed by dihydroorotase: LC20_00624, LC20_03357.
4) (S)-Dihydroorotate => Orotate. (S)-Dihydroorotate + Quinone <=> Orotate + Hydroquinone (R01868, EC 1.3.5.2). Catalysed by dihydroorotate dehydrogenase: LC20_03422.
5) Orotate + 5-Phospho-alpha-D-ribose 1-diphosphate => Orotidine 5'-phosphate. Orotidine 5'-phosphate + Diphosphate <=> Orotate + 5-Phospho-alpha-D-ribose 1-diphosphate (R01870, EC 2.4.2.10). Catalysed by orotate phosphoribosyltransferase: LC20_05197.
6) Orotidine 5'-phosphate => UMP. Orotidine 5'-phosphate <=> UMP + CO2 (R00965, EC 4.1.1.23). Catalysed by orotidine-5'-phosphate decarboxylase: LC20_07740.

Pyrimidine ribonucleotide biosynthesis, UMP => UDP/UTP,CDP/CTP (module M00052, complete in this genome):
1) UMP <=> UDP. ATP + UMP <=> ADP + UDP (R00158, EC 2.7.4.22). Catalysed by uridylate kinase: LC20_01196.
2) UDP <=> UTP. ATP + UDP <=> ADP + UTP (R00156, EC 2.7.4.6). Catalysed by nucleoside-diphosphate kinase: LC20_04093.
3) UTP => CTP. ATP + UTP + Ammonia <=> ADP + Orthophosphate + CTP (R00571, EC 6.3.4.2). Catalysed by CTP synthase: pyrG (LC20_04413). Alternatively: ATP + UTP + L-Glutamine + H2O <=> ADP + Orthophosphate + CTP + L-Glutamate (R00573, EC 6.3.4.2). Catalysed by CTP synthase: pyrG.
4) CTP <=> CDP. ATP + CDP <=> ADP + CTP (R00570, EC 2.7.4.6). Catalysed by nucleoside-diphosphate kinase: LC20_04093.

NAD biosynthesis, aspartate => quinolinate => NAD (module M00115, complete in this genome):
1) L-Aspartate => Iminoaspartate. L-Aspartate + Oxygen <=> Iminoaspartate + Hydrogen peroxide (R00481, EC 1.4.3.16). Catalysed by L-aspartate oxidase: LC20_04162.
2) Iminoaspartate => Quinolinate. Quinolinate + 2 H2O + Orthophosphate <=> Iminoaspartate + Glycerone phosphate (R04292, EC 2.5.1.72). Catalysed by quinolinate synthase: LC20_01699.
3) Quinolinate => Nicotinate D-ribonucleotide. Nicotinate D-ribonucleotide + Diphosphate + CO2 <=> Quinolinate + 5-Phospho-alpha-D-ribose 1-diphosphate (R03348, EC 2.4.2.19). Catalysed by nicotinate-nucleotide pyrophosphorylase (carboxylating): LC20_04483.
4) Nicotinate D-ribonucleotide => Deamino-NAD+. ATP + Nicotinate D-ribonucleotide <=> Diphosphate + Deamino-NAD+ (R03005, EC 2.7.7.18). Catalysed by nicotinate-nucleotide adenylyltransferase: LC20_01609.
5) Deamino-NAD+ => NAD+. ATP + Deamino-NAD+ + L-Glutamine + H2O <=> AMP + Diphosphate + NAD+ + L-Glutamate (R00257, EC 6.3.5.1). Catalysed by NAD+ synthase (glutamine-hydrolysing): LC20_04129.

Pantothenate biosynthesis, valine/L-aspartate => pantothenate (module M00119, complete in this genome):
1) L-Valine <=> 3-Methyl-2-oxobutanoic acid. L-Valine + 2-Oxoglutarate <=> 3-Methyl-2-oxobutanoic acid + L-Glutamate (R01214, EC 2.6.1.42). Catalysed by branched-chain amino acid aminotransferase: LC20_05092.
